SRR9220031.asm1 (Gibbons-Lab/2021_microbiome_course_data): Purine metabolism (De novo)
Organism: an organism or community that the file does not name
3 reactions and 4 genes.
The model file names no subsystems; reactions are grouped by the subsystem or pathway that their identifiers have in BiGG, VMH, KEGG or MetaCyc, so a group may be only a fragment of its pathway.

- ATP + Glycine + 5-Phospho-beta-D-ribosylamine <=> ADP + N1-(5-Phospho-D-ribosyl)glycinamide + H+ + Phosphate in the cytosol. Phosphoribosylamine---glycine ligase (EC 6.3.4.13), encoded by k141_114_30. KEGG R04144; MetaNetX MNXR103139.
- ATP + 2-(Formamido)-N1-(5-phospho-D-ribosyl)acetamidine => ADP + 5-amino-1-(5-phospho-D-ribosyl)imidazole + Phosphate + H+ in the cytosol. Phosphoribosylformylglycinamidine cyclo-ligase (EC 6.3.3.1), encoded by k141_114_31. Rhea 23032, 23033; MetaNetX MNXR138720.
- 5-amino-1-(5-phospho-D-ribosyl)imidazole + ATP + CO2 + H2O => 5-amino-1-(5-phospho-D-ribosyl)imidazole-4-carboxylate + ADP + 2 H+ + Phosphate in the cytosol. Phosphoribosylaminoimidazole carboxylase  ATP dependent, encoded by k141_114_23 and k141_114_24. MetaNetX MNXR95643.